sf301 (PaulineGHG/aucomana): urea degradation I
Organism: an organism or community that the file does not name
3 reactions and 2 genes.

reaction | equation | compartment | EC | gene rule | PMID
UREA-CARBOXYLASE-RXN: Urea carboxylase | ATP + urea + CO2 + H2O → 2 H+ + ADP + phosphate + urea-1-carboxylate | cytosol | - | predicted_UTI89_C0710_vs_AE005674.2 | -
RXN-20065 | H2O + urea-1-carboxylate → 2 carbamate + H+ | cytosol | - | SF0586 | -
RXN0-5222: cyanase | carbamate + 2 H+ → CO2 + ammonium | cytosol | - | - | -

Genes: SF0586, predicted_UTI89_C0710_vs_AE005674.2